Organism: Saccharomyces cerevisiae S288C
Source: YMDB

Proteins:
Probable 1-acyl-sn-glycerol-3-phosphate acyltransferase (SLC1, YDL052C, P33333); Glycerol-3-phosphate O-acyltransferase 1 (GPT1, YBL011W, P32784); Glycerol-3-phosphate O-acyltransferase 2 (GPT2, YKR067W, P36148); Lysophospholipid acyltransferase (ALE1, YOR175C, Q08548); CDP-diacylglycerol--glycerol-3-phosphate 3-phosphatidyltransferase (PGS1, YCL004W, P25578); Phosphatidate cytidylyltransferase (CDS1, YBR029C, P38221); Cardiolipin synthase (CRD1, YDL142C, Q07560); Lipase 5 (TGL5, YOR081C, Q12043); Lipase 4 (TGL4, YKR089C, P36165); Phosphatidylglycerophosphatase GEP4, mitochondrial (GEP4, YHR100C, P38812); Taz1p (N1NWI7); Cld1p (N1P9W4); Mitochondrial distribution and morphology protein 35 (MDM35, YKL053C-A, O60200); Mitochondrial distribution and morphology protein 10 (MDM10, YAL010C, P18409); Maintenance of mitochondrial morphology protein 1 (MMM1, YLL006W, P41800); Mitochondrial distribution and morphology protein 34 (MDM34, YGL219C, P53083); Phosphatidate cytidylyltransferase, mitochondrial (TAM41, YGR046W, P53230); Protein UPS1, mitochondrial (UPS1, YLR193C, Q05776); Lysophosphatidic acid:oleoyl-CoA acyltransferase 1 (LOA1, YPR139C, Q06508); Mitochondrial distribution and morphology protein 12 (MDM12, YOL009C, Q92328)

Metabolites:
Coenzyme A; Glycerol 3-phosphate; Pyrophosphate; LPA(16:0/0:0); Cytidine triphosphate; Palmityl-CoA; Dihydroxyacetone phosphate; Cytidine monophosphate; NADPH; NADP; hexadec-2-enoyl-CoA; palmitoyl-CoA; hydron; water; phosphate; PA(16:0/16:1(9Z)); CL(14:1(11Z)/15:1(9Z)/15:1(11Z)/16:1(9Z)); 1-MLCL(0:0/16:0/16:0/16:0); 2-MLCL(16:0/16:0/16:0/0:0); CDP-DG(14:1(11Z)/15:1(9Z)); CDP-DG(15:1(11Z)/16:1(9Z)); PA(14:1(11Z)/15:1(9Z)); PGP(16:0/16:0); PG(16:0/16:0); Glycerone phosphate

Reactions of these enzymes among the pathway's metabolites:
1. PA(14:1(11Z)/15:1(9Z)) + Hydrogen Ion + Cytidine triphosphate => Pyrophosphate + CDP-DG(14:1(11Z)/15:1(9Z)); enzyme: Phosphatidate cytidylyltransferase (CDS1), Phosphatidate cytidylyltransferase, mitochondrial (TAM41)
2. CDP-DG(14:1(11Z)/15:1(9Z)) + Glycerol 3-phosphate => PGP(16:0/16:0) + Hydrogen Ion + Cytidine monophosphate; enzyme: CDP-diacylglycerol--glycerol-3-phosphate 3-phosphatidyltransferase (PGS1)
3. PGP(16:0/16:0) + water => phosphate + PG(16:0/16:0); enzyme: Phosphatidylglycerophosphatase GEP4, mitochondrial (GEP4)
4. PG(16:0/16:0) + CDP-DG(15:1(11Z)/16:1(9Z)) => Cytidine monophosphate + Hydrogen Ion + CL(14:1(11Z)/15:1(9Z)/15:1(11Z)/16:1(9Z)); enzyme: Cardiolipin synthase (CRD1)
5. CL(14:1(11Z)/15:1(9Z)/15:1(11Z)/16:1(9Z)) => 1-MLCL(0:0/16:0/16:0/16:0); enzyme: Cld1p (N1P9W4)
6. 2-MLCL(16:0/16:0/16:0/0:0) => CL(14:1(11Z)/15:1(9Z)/15:1(11Z)/16:1(9Z)); enzyme: Taz1p (N1NWI7)

Pathway: Cardiolipin Biosynthesis CL(14:1(11Z)/15:1(9Z)/15:1(11Z)/16:1(9Z)) (PW009882)